Folate metabolism in Mesorhizobium loti MAFF303099
Subsystem of AGORA 1.03 Mesorhizobium loti MAFF303099, a genome-scale metabolic model of Mesorhizobium loti MAFF303099. It holds 29 reactions and 36 genes.

- chorismate + L-glutamine -> 4-amino-4-deoxychorismate + L-glutamate(1-) in the cytosol. 4-amino-4-deoxychorismate synthase (EC 2.6.1.85), encoded by 266835.1.peg.2314.
- 4-amino-4-deoxychorismate -> 4-Aminobenzoate + H+ + pyruvate in the cytosol. 4-aminobenzoate synthase (EC 4.1.3.38), encoded by 266835.1.peg.2314.
- 2-Amino-4-hydroxy-6-hydroxymethyl-7,8-dihydropteridine + 4-Aminobenzoate -> Dihydropteroate + H2O in the cytosol. dihydropteroate synthase, encoded by g.571.peg.5925.
- ATP + Dihydropteroate + L-glutamate(1-) -> ADP + 7,8-Dihydrofolate + H+ + phosphate in the cytosol. dihydrofolate synthase (EC 6.3.2.12, 6.3.2.17), encoded by 266835.1.peg.3905.
- 7,8-Dihydrofolate + NADP+ <-> Folate + NADPH in the cytosol. dihydrofolate reductase, encoded by g.571.peg.5633 or (g.571.peg.331 or g.571.peg.6832 or g.571.peg.6320 or g.571.peg.1306 or g.571.peg.168 or g.571.peg.7131).
- 7,8-Dihydrofolate + H+ + NADPH <-> NADP+ + 5,6,7,8-Tetrahydrofolate in the cytosol. Dihydrofolate Reductase (EC 1.5.1.3), encoded by 266835.1.peg.1146 or 266835.1.peg.1455 or 266835.1.peg.2042 or 266835.1.peg.6223 or 266835.1.peg.6492 or 266835.1.peg.6593 or 266835.1.peg.729.
- ATP + 4 L-glutamate(1-) + 5,6,7,8-Tetrahydrofolate -> pentaglutamyl folate (THF) + ADP + 3 H2O + H+ + phosphate in the cytosol. Folylpolyglutamate Synthetase, encoded by 266835.1.peg.3905.
- ATP + L-glutamate(1-) + 5,6,7,8-Tetrahydrofolate -> ADP + H+ + phosphate + Tetrahydrofolyl-[Glu](2) in the cytosol. TetrahydrofolateL-glutamate gamma-ligase (ADP-forming) (EC 6.3.2.17), encoded by g.571.peg.3568 and g.571.peg.3568.
- ATP + Formate + 5,6,7,8-Tetrahydrofolate -> 10-Formyltetrahydrofolate + ADP + phosphate in the cytosol. Formate-Tetrahydrofolate Ligase, encoded by g.571.peg.1304.
- 10-Formyltetrahydrofolate + ATP + 4 L-glutamate(1-) -> 10-formyltetrahydrofolate-[Glu](5) + ADP + 3 H2O + H+ + phosphate in the cytosol. Folylpolyglutamate Synthetase (10Fthf), encoded by g.571.peg.3568 and g.571.peg.3568.
- H2O + 5,10-Methenyltetrahydrofolate <-> 10-Formyltetrahydrofolate + H+ in the cytosol. Methenyltetrahydrofolate Cyclohydrolase (EC 1.5.1.15, 3.5.4.9), encoded by g.571.peg.1304 or ((g.571.peg.4067 or g.571.peg.4426) and (g.571.peg.4067 or g.571.peg.4426)).
- 5-Formiminotetrahydrofolate + L-glutamate(1-) <-> N-Formimidoyl-L-glutamate + H+ + 5,6,7,8-Tetrahydrofolate in the cytosol. Glutamate formiminotransferase (EC 2.1.2.5) @ Glutamate formyltransferase, encoded by g.571.peg.7405 or g.571.peg.3593.
- Glycine + NAD+ + 5,6,7,8-Tetrahydrofolate -> CO2 + 5,10-Methylenetetrahydrofolate + NADH + Ammonium in the cytosol. Glycine Cleavage System (EC 1.4.4.2, 1.8.1.4, 2.1.2.10), encoded by g.571.peg.5165.
- 5-Methyltetrahydrofolate + NADP+ <-> 2 H+ + 5,10-Methylenetetrahydrofolate + NADPH in the cytosol. methylenetetrahydrofolate reductase NADPH2, encoded by g.571.peg.333 or g.571.peg.7327.
- 5,10-Methylenetetrahydrofolate + NADP+ <-> 5,10-Methenyltetrahydrofolate + NADPH in the cytosol. Methylenetetrahydrofolate Dehydrogenase (NADP) (EC 1.5.1.5), encoded by (g.571.peg.4426 or g.571.peg.4067) and (g.571.peg.4067 or g.571.peg.4426).
- 5-formyltetrahydrofolate(2-) + H+ <-> H2O + 5,10-Methenyltetrahydrofolate in the cytosol. aminomethyltransferase, encoded by g.571.peg.5165.
- 5,10-Methylenetetrahydrofolate + NAD+ <-> 5,10-Methenyltetrahydrofolate + NADH in the cytosol. Methylenetetrahydrofolate Dehydrogenase (NAD) (EC 1.5.1.15), no gene assigned.
- 5-Methyltetrahydrofolate + NAD+ <-> 2 H+ + 5,10-Methylenetetrahydrofolate + NADH in the cytosol. 5-Methyltetrahydrofolate:NAD+ Oxidoreductase / Ec:1.5.1.20, encoded by g.571.peg.7327 or g.571.peg.333.
- 4-Aminobenzoate + 6-hydroxymethyl-dihydropterin pyrophosphate -> Dihydropteroate + Diphosphate in the cytosol. dihydropteroate synthase (EC 2.5.1.15), encoded by 266835.1.peg.623.
- 2-Amino-4-hydroxy-6-hydroxymethyl-7,8-dihydropteridine diphosphate + 4-Aminobenzoate -> Dihydropteroate + Diphosphate in the cytosol. dihydropteroate synthase (EC 2.5.1.15), encoded by g.571.peg.5925.
- Dihydroneopterin -> 2-Amino-4-hydroxy-6-hydroxymethyl-7,8-dihydropteridine + glycolaldehyde in the cytosol. dihydroneopterin aldolase, encoded by g.571.peg.5526.
- 2-Amino-4-hydroxy-6-hydroxymethyl-7,8-dihydropteridine + ATP -> 2-Amino-4-hydroxy-6-hydroxymethyl-7,8-dihydropteridine diphosphate + AMP + H+ in the cytosol. 2-amino-4-hydroxy-6-hydroxymethyldihydropteridine diphosphokinase, encoded by g.571.peg.5634.
- Dihydroneopterin -> 6-hydroxymethyl dihydropterin + glycolaldehyde in the cytosol. dihydroneopterin aldolase, encoded by 266835.1.peg.622.
- 6-hydroxymethyl dihydropterin + ATP -> 6-hydroxymethyl-dihydropterin pyrophosphate + AMP + H+ in the cytosol. 6-hydroxymethyl-dihydropterin pyrophosphokinase (EC 2.7.6.3), encoded by 266835.1.peg.621.
- 5-formyltetrahydrofolate(2-) + ATP -> ADP + 5,10-Methenyltetrahydrofolate + phosphate in the cytosol. 5-Formethyltetrahydrofolate Cyclo-Ligase (EC 6.3.3.2), encoded by (g.571.peg.2473 or g.571.peg.2522) or g.571.peg.4832.
- GTP + H2O -> Formamidopyrimidine nucleoside triphosphate in the cytosol. GTP 7, 8-8, 9-Dihydrolase (EC 3.5.4.16), encoded by g.571.peg.6003 or g.571.peg.82.
- Formamidopyrimidine nucleoside triphosphate + H2O -> 2,5-Diaminopyrimidine nucleoside triphosphate + Formate + H+ in the cytosol. Formamidopyrimidine Nucleoside Triphosphate 7, 8-8, 9-Dihydrolase (EC 3.5.4.16), encoded by g.571.peg.6003 or g.571.peg.82.
- 2,5-Diaminopyrimidine nucleoside triphosphate -> 2,5-Diamino-6-(5-triphosphoryl-3,4-trihydroxy-2-oxopentyl)- amino-4-oxopyrimidine in the cytosol. GTP 7, 8-8, 9-Dihydrolase (EC 3.5.4.16), encoded by g.571.peg.6003 or g.571.peg.82.
- 7,8-dihydroneopterin 3-triphosphate(4-) + H2O -> 2,5-Diamino-6-(5-triphosphoryl-3,4-trihydroxy-2-oxopentyl)- amino-4-oxopyrimidine in the cytosol. 2-Amino-4-Hydroxy-6- (Erythro-1, 2, 3-Trihydroxypropyl) Dihydropteridine Triphosphate 7, 8-8, 9-Dihydrolase (EC 3.5.4.16), encoded by g.571.peg.6003 or g.571.peg.82.

Genes: 266835.1.peg.2314, g.571.peg.5633, g.571.peg.331, g.571.peg.6832, g.571.peg.6320, g.571.peg.1306, g.571.peg.168, g.571.peg.7131, 266835.1.peg.1146, 266835.1.peg.1455, 266835.1.peg.2042, 266835.1.peg.6223, 266835.1.peg.6492, 266835.1.peg.6593, 266835.1.peg.729, 266835.1.peg.3905, g.571.peg.5526, 266835.1.peg.622, g.571.peg.5925, 266835.1.peg.623, g.571.peg.5165, g.571.peg.3568, g.571.peg.2473, g.571.peg.2522, g.571.peg.4832, g.571.peg.1304, g.571.peg.7405, g.571.peg.3593, g.571.peg.5634, 266835.1.peg.621, g.571.peg.333, g.571.peg.7327, g.571.peg.4067, g.571.peg.4426, g.571.peg.6003, g.571.peg.82